One subsystem of 1206743.4 (emmamglass/ProbioticsAndWomensHealth), a genome-scale metabolic model of Nocardia veterana NBRC 100344: 15 reactions and 11 genes.
The model file names no subsystems; reactions are grouped by the subsystem or pathway that their identifiers have in BiGG, VMH, KEGG or MetaCyc, so a group may be only a fragment of its pathway.
Identifiers like nno:NONO_c59430 are KEGG genes, often of other species, which seem to stand in for this genome's matching genes.

- Cortodoxone + NADH + H+ ⇌ NAD + 17alpha,21-Dihydroxypregnenolone in the cytosol. 11-Deoxycortisol delta5-delat4-isomerase (EC 1.1.1.145, 5.3.3.1), encoded by nno:NONO_c59430 or nno:NONO_c05340 or nfa:NFA_22430 or ams:AMIS_34110 or nod:FOH10_03995.
- DHA + NAD ⇌ Androstenedione + NADH + H+ in the cytosol. 3Beta-Hydroxyandrost-5-En-17-One:Nad+ 3-Oxidoreductase/Delta5-Delta-4 Isomerase (EC 1.1.1.145, 5.3.3.1), encoded by nno:NONO_c59430 or nno:NONO_c05340 or nfa:NFA_22430 or ams:AMIS_34110 or nod:FOH10_03995.
- Testosterone + NADH + H+ ⇌ Androstenediol + NAD in the cytosol. Testosterone delta5-delat4-isomerase (EC 1.1.1.145, 5.3.3.1), encoded by nno:NONO_c59430 or nno:NONO_c05340 or nfa:NFA_22430 or ams:AMIS_34110 or nod:FOH10_03995.
- 4-Androsten-16alpha-ol-3,17-dione + NADH + H+ ⇌ 16alpha-Hydroxydehydroepiandrosterone + NAD in the cytosol. 16alpha-Hydroxyandrost-4-ene-3,17-dione delta5-delat4-isomerase (EC 1.1.1.145, 5.3.3.1), encoded by nno:NONO_c59430 or nno:NONO_c05340 or nfa:NFA_22430 or ams:AMIS_34110 or nod:FOH10_03995.
- Pregnenolone + NAD ⇌ Progesterone + NADH + H+ in the cytosol. Pregnenolone:NAD+ 3-oxidoreductase (EC 1.1.1.145, 5.3.3.1), encoded by nno:NONO_c59430 or nno:NONO_c05340 or nfa:NFA_22430 or ams:AMIS_34110 or nod:FOH10_03995.
- Cortisol + NADH + H+ ⇌ 11beta,17alpha,21-Trihydroxypregnenolone + NAD in the cytosol. Cortisol delta5-delat4-isomerase (EC 1.1.1.145, 5.3.3.1), encoded by nno:NONO_c59430 or nno:NONO_c05340 or nfa:NFA_22430 or ams:AMIS_34110 or nod:FOH10_03995.
- 21-Hydroxypregnenolone + NAD ⇌ DOC + NADH + H+ in the cytosol. 21-Hydroxypregnenolone:NAD+ 3-oxidoreductase (EC 1.1.1.145, 5.3.3.1), encoded by nno:NONO_c59430 or nno:NONO_c05340 or nfa:NFA_22430 or ams:AMIS_34110 or nod:FOH10_03995.
- 17alpha-Hydroxypregnenolone + NAD ⇌ 17alpha-Hydroxyprogesterone + NADH + H+ in the cytosol. 17alpha-Hydroxypregnenolone:NAD+ 3-oxidoreductase (EC 1.1.1.145, 5.3.3.1), encoded by nno:NONO_c59430 or nno:NONO_c05340 or nfa:NFA_22430 or ams:AMIS_34110 or nod:FOH10_03995.
- Cortol + NAD ⇌ Urocortisol + NADH + H+ in the cytosol. Cortol:NAD+ oxidoreductase (EC 1.1.1.53), encoded by nno:NONO_c59020 or nno:NONO_c58990 or nno:NONO_c48960 or nsr:NS506_05856.
- Cortolone + NAD ⇌ Urocortisone + NADH + H+ in the cytosol. Cortolone:NAD+ oxidoreductase (EC 1.1.1.53), encoded by nno:NONO_c59020 or nno:NONO_c58990 or nno:NONO_c48960 or nsr:NS506_05856.
- 3alpha,20alpha,21-Trihydroxy-5beta-pregnane-11-one + NAD ⇌ 5beta-Pregnane-3alpha,21-diol-11,20-dione + NADH + H+ in the cytosol. 3Alpha,20Alpha,21-Trihydroxy-5Beta-Pregnane-11-One:Nad+ Oxidoreductase (EC 1.1.1.53), encoded by nno:NONO_c59020 or nno:NONO_c58990 or nno:NONO_c48960 or nsr:NS506_05856.
- Diol + NAD ⇌ 3alpha-Hydroxy-5beta-pregnane-20-one + NADH + H+ in the cytosol. Pregnanediol:NAD+ oxidoreductase (EC 1.1.1.53), encoded by nno:NONO_c59020 or nno:NONO_c58990 or nno:NONO_c48960 or nsr:NS506_05856.
- Estrone 3-sulfate + H2O → Estrone + Sulfate + H+ in the cytosol. Estrone 3-sulfate sulfohydrolase (EC 3.1.6.1, 3.1.6.2), encoded by vir:X953_15095.
- 2-OH-Estradiol + S-Adenosyl-L-methionine ⇌ 2-Methoxyestradiol-17beta + S-Adenosyl-homocysteine + H+ in the cytosol. rxn03260 (EC 2.1.1.6), encoded by mhib:MHIB_13100.
- 2-Hydroxyestrone + S-Adenosyl-L-methionine ⇌ 2-Methoxyestrone + S-Adenosyl-homocysteine + H+ in the cytosol. S-Adenosyl-L-Methionine:2-Hydroxyestrone O-Methyltransferase (EC 2.1.1.6), encoded by mhib:MHIB_13100.

Subsystem: Steroid hormone biosynthesis